39488.252 (emmamglass/ProbioticsAndWomensHealth): Pantothenate and CoA biosynthesis
Organism: Anaerobutyricum hallii
15 reactions and 18 genes.
The model file names no subsystems; reactions are grouped by the subsystem or pathway that their identifiers have in BiGG, VMH, KEGG or MetaCyc, so a group may be only a fragment of its pathway.
The model names genes by KEGG entries, such as ehl:EHLA_2297. These are probably homologs, not this organism's own genes.

- 2 Pyruvate + H+ -> ALCTT + CO2 in the cytosol. Acetolactate Synthase (EC 2.2.1.6), encoded by ehl:EHLA_2297 or ehl:EHLA_1867 or ehl:EHLA_1295 or ehl:EHLA_2298.
- NADPH + H+ + ALCTT <-> NADP + 2,3-Dihydroxy-isovalerate in the cytosol. 2,3-Dihydroxy-3-Methylbutanoate:Nadp+ Oxidoreductase (Isomerizing) (EC 1.1.1.86), encoded by ehl:EHLA_1296.
- 2,3-Dihydroxy-isovalerate -> H2O + 3-Methyl-2-oxobutanoate in the cytosol. 2,3-Dihydroxy-3-methylbutanoate hydro-lyase (EC 4.2.1.9), encoded by ehl:EHLA_1868.
- H2O + 3-Methyl-2-oxobutanoate + 5-10-Methylenetetrahydrofolate <-> Tetrahydrofolate + 2-Dehydropantoate in the cytosol. 3-CH3-2-OXOBUTANOATE-OH-CH3-XFER-RXN (EC 2.1.2.11), encoded by ehl:EHLA_0338.
- NADP + Pantoate <-> 2-Dehydropantoate + NADPH + H+ in the cytosol. (R)-Pantoate:NADP+ 2-oxidoreductase (EC 1.1.1.169), encoded by sdz:Asd1617_00381 or ehl:EHLA_0574 or rto:RTO_24400.
- apo-ACP + CoA <-> ACP + Adenosine 3-5-bisphosphate in the cytosol. CoA:apo-[acyl-carrier-protein] pantetheinephosphotransferase (EC 2.7.8.-, 2.7.8.7), encoded by ehl:EHLA_1447 or ehl:EHLA_1001.
- Pantetheine + ATP <-> Phosphopantetheine + ADP + H+ in the cytosol. ATP:pantothenate 4'-phosphotransferase (EC 2.7.1.33, 2.7.1.34), encoded by ehl:EHLA_0226.
- H2O + Dephospho-CoA <-> AMP + 2 H+ + Phosphopantetheine in the cytosol. Dephospho-CoA nucleotidohydrolase (EC 3.6.1.9), encoded by hbc:AEM38_07080.
- ATP + Phosphopantetheine -> PPi + Dephospho-CoA in the cytosol. Pantetheine-Phosphate Adenylyltransferase (EC 2.7.7.3), encoded by ehl:EHLA_1193.
- ATP + Dephospho-CoA -> ADP + CoA + H+ in the cytosol. Dephospho-Coa Kinase (EC 2.7.1.24), encoded by ehl:EHLA_1122.
- N-Pantothenoylcysteine + ATP <-> (R)-4'-Phosphopantothenoyl-L-cysteine + ADP + H+ in the cytosol. ATP:pantothenate 4'-phosphotransferase (EC 2.7.1.33), encoded by ehl:EHLA_0226.
- (R)-4'-Phosphopantothenoyl-L-cysteine + H+ -> CO2 + Phosphopantetheine in the cytosol. N-[(R)-4'-Phosphopantothenoyl]-L-cysteine carboxy-lyase (EC 4.1.1.36), encoded by ehl:EHLA_0341 or ebm:SG0102_19680.
- PAN [extracellular] + H2O [cytosol] + ATP [cytosol] -> ADP [cytosol] + Phosphate [cytosol] + H+ [cytosol] + PAN [cytosol]. ATP:pantothenate 4-phosphotransferase, no gene assigned.
- ATP + PAN <-> 4-phosphopantothenate + ADP + H+ in the cytosol. ATP:pantothenate 4'-phosphotransferase (EC 2.7.1.33), encoded by ehl:EHLA_0226.
- 4-phosphopantothenate + CTP + L-Cysteine -> PPi + CMP + 2 H+ + (R)-4'-Phosphopantothenoyl-L-cysteine in the cytosol. (R)-4'-Phosphopantothenate:L-Cysteine Ligase (EC 6.3.2.5), encoded by ehl:EHLA_0341 or ebm:SG0102_19680.